One subsystem of AGORA 1.03 Dyadobacter beijingensis DSM 21582, a genome-scale metabolic model of Dyadobacter beijingensis DSM 21582: 10 reactions and 11 genes.

- 1-Pyrroline-5-carboxylate + 2 Water + Nicotinamide adenine dinucleotide -> L-glutamate(1-) + proton + Nicotinamide adenine dinucleotide - reduced in the cytosol. 1-pyrroline-5-carboxylate dehydrogenase (EC 1.2.1.88, 1.5.1.12), encoded by g.29596.CDS.398.
- ATP + L-glutamate(1-) + Ammonium -> ADP + L-glutamine + proton + hydrogenphosphate in the cytosol. Glutamine Synthetase (EC 6.3.1.2), encoded by 1121482.3.peg.3954.
- L-glutamine + Water -> L-glutamate(1-) + Ammonium in the cytosol. glutaminase (EC 1.4.1.13, 1.4.7.1, 3.5.1.2), encoded by g.29596.CDS.729 or g.29596.CDS.342.
- L-glutamate(1-) + Water + Nicotinamide adenine dinucleotide -> 2-Oxoglutarate + proton + Nicotinamide adenine dinucleotide - reduced + Ammonium in the cytosol. glutamate dehydrogenase (NAD) (EC 1.4.1.2, 1.4.1.3, 1.4.1.4), encoded by 1121482.3.peg.5109.
- 2-Oxoglutarate + D-alanine <-> D-Glutamate + pyruvate in the cytosol. D-alanine transaminase (EC 2.6.1.21), encoded by g.29596.CDS.4336.
- D-Glutamate <-> L-glutamate(1-) in the cytosol. glutamate racemase (EC 5.1.1.3), encoded by 1121482.3.peg.5052.
- L-glutamate(1-) + Water + Nicotinamide adenine dinucleotide phosphate <-> 2-Oxoglutarate + proton + Nicotinamide adenine dinucleotide phosphate - reduced + Ammonium in the cytosol. glutamate dehydrogenase (NADP) (EC 1.4.1.13, 1.4.1.3, 1.4.1.4), encoded by 1121482.3.peg.5109.
- 2 L-glutamate(1-) + Nicotinamide adenine dinucleotide phosphate <-> 2-Oxoglutarate + L-glutamine + proton + Nicotinamide adenine dinucleotide phosphate - reduced in the cytosol. L-Glutamate:NADP+ oxidoreductase (transaminating), encoded by g.29596.CDS.4080 and g.29596.CDS.4664.
- 2-Oxoglutarate + L-glutamine + proton + Nicotinamide adenine dinucleotide phosphate - reduced -> 2 L-glutamate(1-) + Nicotinamide adenine dinucleotide phosphate in the cytosol. glutamate synthase (NADPH) (EC 1.4.1.13), encoded by 1121482.3.peg.4684 or 1121482.3.peg.4685.
- L-Glutamate 5-semialdehyde + Water + Nicotinamide adenine dinucleotide -> L-glutamate(1-) + 2 proton + Nicotinamide adenine dinucleotide - reduced in the cytosol. 1-pyrroline-5-carboxylate dehydrogenase (EC 1.2.1.88, 1.5.1.12), encoded by g.29596.CDS.398.

Genes: g.29596.CDS.4336, 1121482.3.peg.3954, 1121482.3.peg.5109, g.29596.CDS.729, g.29596.CDS.342, g.29596.CDS.4080, g.29596.CDS.4664, 1121482.3.peg.5052, 1121482.3.peg.4684, 1121482.3.peg.4685, g.29596.CDS.398

Subsystem: Glutamate metabolism